Phenylalanine metabolism in Saccharomyces cerevisiae S288C
Subsystem of The Consensus Genome-Scale Metabolic Model of Yeast (hongzhonglu/digital_cell_course), a genome-scale metabolic model of Saccharomyces cerevisiae S288C. It holds 5 reactions and 9 genes.

- H+ + NADH + phenylacetaldehyde → 2-phenylethanol + NAD in the cytoplasm. aldehyde dehydrogenase (2-phenylethanol, NAD) (EC 1.1.1.-, 1.1.1.1, 1.1.1.284), encoded by ADH5 or SFA1 or ADH1. PMID 12702265. KEGG R02611; MetaNetX MNXR95722.
- H+ + NADH + phenylacetaldehyde → 2-phenylethanol + NAD in the mitochondrion. aldehyde dehydrogenase (2-phenylethanol, NAD) (EC 1.1.1.1), encoded by ADH4 or ADH3. PMID 12499363. KEGG R02611; MetaNetX MNXR95722.
- H+ + NADPH + phenylacetaldehyde → 2-phenylethanol + NADP(+) in the cytoplasm. aldehyde dehydrogenase (2-phenylethanol, NADP) (EC 1.1.1.2), encoded by ADH7 or ADH6. PMID 11742541, 12423374. MetaNetX MNXR95723.
- H2O + NAD + phenylacetaldehyde → 2 H+ + NADH + phenylacetic acid in the cytoplasm. aldehyde dehydrogenase (phenylacetaldehyde, NAD) (EC 1.2.1.3), encoded by ALD3 or ALD2. PMID 8801420. KEGG R02536; MetaNetX MNXR95743.
- H+ + phenylacetic acid → 4-hydroxyphenyl acetate in the cytoplasm. R06790, no gene assigned. KEGG R06790; MetaNetX MNXR139469. metabolites observed in metabolomics data (PR #156) | MetaNetX ID curated (PR #220)